One subsystem of AGORA2 Staphylococcus aureus M1068, a genome-scale metabolic model of Staphylococcus aureus M1068, version 2.01: 160 reactions and 22 genes (part 1 of 2).

- 14-methyl-hexa-decanoyl-ACP + CoA <-> acyl carrier protein + fa12coa,Anteiso-C17:0 CoA Anteisoheptadecanoyl-CoA in the cytosol. 14-methyl-hexa-decanoyl-ACP[acyl-carrier-protein] transferase (EC 2.3.1.180), encoded by WW1_RS09595.
- 2-methylbutanoyl-CoA(4-) + acyl carrier protein <-> 2-methylbutanoyl-ACP,2-methylbutyryl-ACP + CoA in the cytosol. 2-methylbutanoyl-CoA[acyl-carrier-protein] transferase (EC 2.3.1.180), encoded by WW1_RS09595.
- 12-methyl-tetra-decanoyl-ACP + CoA <-> acyl carrier protein + fa4coa,Anteiso-C15:0 CoA Anteisopentadecanoyl-CoA in the cytosol. 12-methyl-tetra-decanoyl-ACP[acyl-carrier-protein] transferase (EC 2.3.1.180), encoded by WW1_RS09595.
- acyl carrier protein + isobutyryl-CoA(4-) <-> 2-methylpropionyl-ACP,isobutyryl-ACP + CoA in the cytosol. 2-methylpropionyl-CoA[acyl-carrier-protein] transferase (EC 2.3.1.180), encoded by WW1_RS09595.
- 14-methyl-pentadecanoyl-ACP + CoA <-> acyl carrier protein + fa6coa,Iso-C16:0 CoA Isohexadecanoyl-CoA in the cytosol. 14-methyl-pentadecanoyl-ACP[acyl-carrier-protein] transferase (EC 2.3.1.180), encoded by WW1_RS09595.
- 15-methyl-hexa-decanoyl-ACP + CoA <-> acyl carrier protein + fa11coa, Iso-C17:0 CoA Isoheptadecanoyl-CoA in the cytosol. 15-methyl-hexa-decanoyl-ACP[acyl-carrier-protein] transferase (EC 2.3.1.180), encoded by WW1_RS09595.
- 13-methyl-tetra-decanoyl-ACP + CoA <-> acyl carrier protein + fa3coa,Iso-C15:0 CoA Isopentadecanoyl-CoA in the cytosol. 13-methyl-tetra-decanoyl-ACP[acyl-carrier-protein] transferase (EC 2.3.1.180), encoded by WW1_RS09595.
- 12-methyl-tridecanoyl-ACP + CoA <-> acyl carrier protein + fa1coa,Iso-C14:0 CoA Isotetradecanoyl-CoA in the cytosol. 12-methyl-tridecanoyl-ACP[acyl-carrier-protein] transferase (EC 2.3.1.180), encoded by WW1_RS09595.
- acyl carrier protein + Isovaleryl-CoA <-> 3-methylbutanoyl-ACP,isovaleryl-ACP + CoA in the cytosol. 3-methylbutanoyl-CoA[acyl-carrier-protein] transferase (EC 2.3.1.180), encoded by WW1_RS09595.
- CoA + Palmitoyl-ACP (n-C16:0ACP) <-> acyl carrier protein + Palmitoyl-CoA (n-C16:0CoA) in the cytosol. hexadecanoyl-ACP[acyl-carrier-protein] transferase (EC 2.3.1.180), encoded by WW1_RS09595.
- CoA + Octadecanoyl-ACP (n-C18:0ACP) <-> acyl carrier protein + Stearoyl-CoA (n-C18:0CoA) in the cytosol. stearyl-ACP[acyl-carrier-protein] transferase (EC 2.3.1.180), encoded by WW1_RS09595.
- CoA + Myristoyl-ACP (n-C14:0ACP) <-> acyl carrier protein + Tetradecanoyl-CoA (n-C14:0CoA) in the cytosol. tetradecanoyl-ACP[acyl-carrier-protein] transferase (EC 2.3.1.180), encoded by WW1_RS09595.
- 1-tetradecanoyl-sn-glycerol 3-phosphate + Tetradecanoyl-CoA (n-C14:0CoA) -> CoA + 1,2-ditetradecanoyl-sn-glycerol 3-phosphate in the cytosol. myristoyl-1-acylglycerol-3-phosphate O-acyltransferase (EC 2.3.1.51), encoded by WW1_RS12025.
- CTP + H+ + 1,2-ditetradecanoyl-sn-glycerol 3-phosphate -> CDP-1,2-ditetradecanoylglycerol + Diphosphate in the cytosol. CDP-diacylglycerol synthetase (n-C14:0) (EC 2.7.7.41), encoded by WW1_RS09755.
- CDP-1,2-ditetradecanoylglycerol + Glycerol 3-phosphate -> CMP + H+ + Phosphatidylglycerophosphate (ditetradecanoyl, n-C14:0) in the cytosol. Phosphatidylglycerol synthase (n-C14:0) (EC 2.7.8.5), encoded by WW1_RS09865.
- 1-octadecanoyl-sn-glycerol 3-phosphate + Stearoyl-CoA (n-C18:0CoA) -> CoA + 1,2-dioctadecanoyl-sn-glycerol 3-phosphate in the cytosol. stearoyl-1-acylglycerol-3-phosphate O-acyltransferase (EC 2.3.1.51), encoded by WW1_RS12025.
- CTP + H+ + 1,2-dioctadecanoyl-sn-glycerol 3-phosphate -> CDP-1,2-dioctadecanoylglycerol + Diphosphate in the cytosol. CDP-diacylglycerol synthetase (n-C18:0) (EC 2.7.7.41), encoded by WW1_RS09755.
- CDP-1,2-dioctadecanoylglycerol + Glycerol 3-phosphate -> CMP + H+ + Phosphatidylglycerophosphate (dioctadecanoyl, n-C18:0) in the cytosol. Phosphatidylglycerol synthase (n-C18:0) (EC 2.7.8.5), encoded by WW1_RS09865.
- H2O + Phosphatidylglycerophosphate (dioctadecanoyl, n-C18:0) -> Phosphatidylglycerol (dioctadecanoyl, n-C18:0) + phosphate in the cytosol. phosphatidylglycerol phosphate phosphatase (n-C18:0) (EC 3.1.3.27), no gene assigned.
- 2 Phosphatidylglycerol (dioctadecanoyl, n-C18:0) <-> cardiolipin (tetraoctadecanoyl, n-C18:0) + Glycerol in the cytosol. stearoyl-cardiolipin synthase (EC 2.7.8.-), encoded by WW1_RS10045 or WW1_RS14200.
- 2 Phosphatidylglycerol (ditetradecanoyl, n-C14:0) <-> cardiolipin (tetratetradecanoyl, n-C14:0) + Glycerol in the cytosol. myristoyl-cardiolipin synthase (EC 2.7.8.-), encoded by WW1_RS10045 or WW1_RS14200.
- 2 Phosphatidylglycerol (dihexadecanoyl, n-C16:0) <-> cardiolipin (tetrahexadecanoyl, n-C16:0) + Glycerol in the cytosol. palmitoyl-cardiolipin synthase (EC 2.7.8.-), encoded by WW1_RS10045 or WW1_RS14200.
- 2 Phosphatidylglycerol (12-methyl-tetradecanoyl, anteiso-C15) <-> cardiolipin (12-methyl-tetradecanoyl, anteiso-C15) + Glycerol in the cytosol. anteisopentadecanoyl-cardiolipin synthase (EC 2.7.8.-), encoded by WW1_RS10045 or WW1_RS14200.
- 2 Phosphatidylglycerol (14-methyl-hexadecanoyl, anteiso-C17) <-> cardiolipin (14-methyl-hexadecanoyl, anteiso-C17) + Glycerol in the cytosol. anteisoheptadecanoyl-cardiolipin synthase (EC 2.7.8.-), encoded by WW1_RS10045 or WW1_RS14200.
- 2 Phosphatidylglycerol (12-methyltridecanoyl, iso-C14) <-> cardiolipin (12-methyl-tridecanoyl, iso-C14) + Glycerol in the cytosol. isotetradecanoyl-cardiolipin synthase (EC 2.7.8.-), encoded by WW1_RS14200 or WW1_RS10045.
- 2 Phosphatidylglycerol (13-methyltetradecanoyl, iso-C15) <-> cardiolipin (13-methyl-tetradecanoyl, iso-C15) + Glycerol in the cytosol. isopentadecanoyl-cardiolipin synthase (EC 2.7.8.-), encoded by WW1_RS14200 or WW1_RS10045.
- 2 Phosphatidylglycerol (14-methylpentadecanoyl, iso-C16) <-> cardiolipin (14-methyl-pentadecanoyl, iso-C16) + Glycerol in the cytosol. isohexadecanoyl-cardiolipin synthase (EC 2.7.8.-), encoded by WW1_RS14200 or WW1_RS10045.
- 2 Phosphatidylglycerol (15-methyl-hexadecanoyl, iso-C17) <-> cardiolipin (15-methyl-hexadecanoyl, iso-C17) + Glycerol in the cytosol. isoheptadecanoyl-cardiolipin synthase (EC 2.7.8.-), encoded by WW1_RS10045 or WW1_RS14200.
- ATP + Glycerol -> ADP + Glycerol 3-phosphate + H+ in the cytosol. Glycerol Kinase (EC 2.7.1.30), encoded by WW1_RS09945.
- Dodecanoyl-ACP (n-C12:0ACP) + Glycerol 3-phosphate -> 1-acyl-sn-glycerol 3-phosphate(2-) + acyl carrier protein in the cytosol. glycerol-3-phosphate acyltransferase (C12:0) (EC 2.3.1.15), encoded by WW1_RS10215 and WW1_RS09590.
- 1-acyl-sn-glycerol 3-phosphate(2-) + Dodecanoyl-ACP (n-C12:0ACP) -> acyl carrier protein + 1,2-didodecanoyl-sn-glycerol 3-phosphate in the cytosol. 1-tetradecanoyl-sn-glycerol 3-phosphate O-acyltransferase (n-C12:0) (EC 2.3.1.51), encoded by WW1_RS12025.
- CTP + H+ + 1,2-didodecanoyl-sn-glycerol 3-phosphate -> CDP-1,2-didodecanoylglycerol + Diphosphate in the cytosol. CDP-diacylglycerol synthetase (n-C12:0) (EC 2.7.7.41), encoded by WW1_RS09755.
- CDP-1,2-didodecanoylglycerol + Glycerol 3-phosphate -> CMP + H+ + Phosphatidylglycerophosphate (didodecanoyl, n-C12:0) in the cytosol. Phosphatidylglycerol synthase (n-C12:0) (EC 2.7.8.5), encoded by WW1_RS09865.
- 1-acyl-sn-glycerol 3-phosphate(2-) + H2O -> laurate + Glycerol 3-phosphate + H+ in the cytosol. Lysophospholipase L1 (2-acylglycerophosphotidate, n-C12:0) (EC 3.1.1.5), encoded by WW1_RS09955 or WW1_RS12205.
- Glycerol 3-phosphate + Myristoyl-ACP (n-C14:0ACP) -> 1-tetradecanoyl-sn-glycerol 3-phosphate + acyl carrier protein in the cytosol. glycerol-3-phosphate acyltransferase (C14:0) (EC 2.3.1.15), encoded by WW1_RS09590 and WW1_RS10215.
- 1-tetradecanoyl-sn-glycerol 3-phosphate + Myristoyl-ACP (n-C14:0ACP) -> acyl carrier protein + 1,2-ditetradecanoyl-sn-glycerol 3-phosphate in the cytosol. 1-tetradecanoyl-sn-glycerol 3-phosphate O-acyltransferase (n-C14:0) (EC 2.3.1.51), encoded by WW1_RS12025.
- 1-tetradecanoyl-sn-glycerol 3-phosphate + H2O -> Glycerol 3-phosphate + H+ + tetradecanoate (n-C14:0) in the cytosol. Lysophospholipase L1 (2-acylglycerophosphotidate, n-C14:0) (EC 3.1.1.5), encoded by WW1_RS12205 or WW1_RS09955.
- Glycerol 3-phosphate + cis-tetradec-7-enoyl-[acyl-carrier protein] (n-C14:1) -> 1-tetradec-7-enoyl-sn-glycerol 3-phosphate + acyl carrier protein in the cytosol. glycerol-3-phosphate acyltransferase (C14:1) (EC 2.3.1.15), encoded by WW1_RS09590 and WW1_RS10215.
- 1-tetradec-7-enoyl-sn-glycerol 3-phosphate + cis-tetradec-7-enoyl-[acyl-carrier protein] (n-C14:1) -> acyl carrier protein + 1,2-ditetradec-7-enoyl-sn-glycerol 3-phosphate in the cytosol. 1-tetradec-7-enoyl-sn-glycerol 3-phosphate O-acyltransferase (n-C14:1) (EC 2.3.1.51), encoded by WW1_RS12025.
- CTP + H+ + 1,2-ditetradec-7-enoyl-sn-glycerol 3-phosphate -> CDP-1,2-ditetradec-7-enoylglycerol + Diphosphate in the cytosol. CDP-diacylglycerol synthetase (n-C14:1) (EC 2.7.7.41), encoded by WW1_RS09755.
- CDP-1,2-ditetradec-7-enoylglycerol + Glycerol 3-phosphate -> CMP + H+ + Phosphatidylglycerophosphate (ditetradec-7-enoyl, n-C14:1) in the cytosol. Phosphatidylglycerol synthase (n-C14:1) (EC 2.7.8.5), encoded by WW1_RS09865.
- 1-tetradec-7-enoyl-sn-glycerol 3-phosphate + H2O -> Glycerol 3-phosphate + H+ + tetradecenoate (n-C14:1) in the cytosol. Lysophospholipase L1 (2-acylglycerophosphotidate, n-C14:1) (EC 3.1.1.5), encoded by WW1_RS09955 or WW1_RS12205.
- Glycerol 3-phosphate + Palmitoyl-ACP (n-C16:0ACP) -> 1-hexadecanoyl-sn-glycerol 3-phosphate + acyl carrier protein in the cytosol. glycerol-3-phosphate acyltransferase (C16:0) (EC 2.3.1.15), encoded by WW1_RS09590 and WW1_RS10215.
- 1-hexadecanoyl-sn-glycerol 3-phosphate + Palmitoyl-CoA (n-C16:0CoA) -> CoA + 1,2-dihexadecanoyl-sn-glycerol 3-phosphate in the cytosol. palmitoyl-1-acylglycerol-3-phosphate O-acyltransferase (EC 2.3.1.51), encoded by WW1_RS12025.
- CTP + H+ + 1,2-dihexadecanoyl-sn-glycerol 3-phosphate -> CDP-1,2-dihexadecanoylglycerol + Diphosphate in the cytosol. CDP-diacylglycerol synthetase (n-C16:0) (EC 2.7.7.41), encoded by WW1_RS09755.
- CDP-1,2-dihexadecanoylglycerol + Glycerol 3-phosphate -> CMP + H+ + Phosphatidylglycerophosphate (dihexadecanoyl, n-C16:0) in the cytosol. Phosphatidylglycerol synthase (n-C16:0) (EC 2.7.8.5), encoded by WW1_RS09865.
- 1-hexadecanoyl-sn-glycerol 3-phosphate + Palmitoyl-ACP (n-C16:0ACP) -> acyl carrier protein + 1,2-dihexadecanoyl-sn-glycerol 3-phosphate in the cytosol. 1-hexadecanoyl-sn-glycerol 3-phosphate O-acyltransferase (n-C16:0) (EC 2.3.1.51), encoded by WW1_RS12025.
- 1-hexadecanoyl-sn-glycerol 3-phosphate + H2O -> Glycerol 3-phosphate + H+ + Hexadecanoate (n-C16:0) in the cytosol. Lysophospholipase L1 (2-acylglycerophosphotidate, n-C16:0) (EC 3.1.1.5), encoded by WW1_RS12205 or WW1_RS09955.
- Glycerol 3-phosphate + cis-hexadec-9-enoyl-[acyl-carrier protein] (n-C16:1) -> 1-hexadec-9-enoyl-sn-glycerol 3-phosphate + acyl carrier protein in the cytosol. glycerol-3-phosphate acyltransferase (C16:1) (EC 2.3.1.15), encoded by WW1_RS10215 and WW1_RS09590.
- 1-hexadec-9-enoyl-sn-glycerol 3-phosphate + cis-hexadec-9-enoyl-[acyl-carrier protein] (n-C16:1) -> acyl carrier protein + 1,2-dihexadec-9-enoyl-sn-glycerol 3-phosphate in the cytosol. 1-hexadec-7-enoyl-sn-glycerol 3-phosphate O-acyltransferase (n-C16:1) (EC 2.3.1.51), encoded by WW1_RS12025.
- CTP + H+ + 1,2-dihexadec-9-enoyl-sn-glycerol 3-phosphate -> CDP-1,2-dihexadec-9-enoylglycerol + Diphosphate in the cytosol. CDP-diacylglycerol synthetase (n-C16:1) (EC 2.7.7.41), encoded by WW1_RS09755.
- CDP-1,2-dihexadec-9-enoylglycerol + Glycerol 3-phosphate -> CMP + H+ + Phosphatidylglycerophosphate (dihexadec-9-enoyl, n-C16:1) in the cytosol. Phosphatidylglycerol synthase (n-C16:1) (EC 2.7.8.5), encoded by WW1_RS09865.
- 1-hexadec-9-enoyl-sn-glycerol 3-phosphate + H2O -> Glycerol 3-phosphate + H+ + Hexadecenoate (n-C16:1) in the cytosol. Lysophospholipase L1 (2-acylglycerophosphotidate, n-C16:1) (EC 3.1.1.5), encoded by WW1_RS12205 or WW1_RS09955.
- Glycerol 3-phosphate + Octadecanoyl-ACP (n-C18:0ACP) -> 1-octadecanoyl-sn-glycerol 3-phosphate + acyl carrier protein in the cytosol. glycerol-3-phosphate acyltransferase (C18:0) (EC 2.3.1.15), encoded by WW1_RS10215 and WW1_RS09590.
- 1-octadecanoyl-sn-glycerol 3-phosphate + Octadecanoyl-ACP (n-C18:0ACP) -> acyl carrier protein + 1,2-dioctadecanoyl-sn-glycerol 3-phosphate in the cytosol. 1-octadecanoyl-sn-glycerol 3-phosphate O-acyltransferase (n-C18:0) (EC 2.3.1.51), encoded by WW1_RS12025.
- H2O + 1,2-dioctadecanoyl-sn-glycerol 3-phosphate -> 1,2-Diacyl-sn-glycerol (dioctadecanoyl, n-C18:0) + phosphate in the cytosol. Phosphatidate phosphatase (n-C18:0) (EC 3.1.3.4), no gene assigned.
- 1,2-Diacyl-sn-glycerol (dioctadecanoyl, n-C18:0) + ATP -> ADP + H+ + 1,2-dioctadecanoyl-sn-glycerol 3-phosphate in the cytosol. diacylglycerol kinase (n-C18:0) (EC 2.7.1.107), encoded by WW1_RS11265.
- 1-octadecanoyl-sn-glycerol 3-phosphate + H2O -> Glycerol 3-phosphate + H+ + octadecanoate (n-C18:0) in the cytosol. Lysophospholipase L1 (2-acylglycerophosphotidate, n-C18:0) (EC 3.1.1.5), encoded by WW1_RS12205 or WW1_RS09955.
- Glycerol 3-phosphate + cis-octadec-11-enoyl-[acyl-carrier protein] (n-C18:1) -> 1-octadec-11-enoyl-sn-glycerol 3-phosphate + acyl carrier protein in the cytosol. glycerol-3-phosphate acyltransferase (C18:1) (EC 2.3.1.15), encoded by WW1_RS09590 and WW1_RS10215.
- 1-octadec-11-enoyl-sn-glycerol 3-phosphate + cis-octadec-11-enoyl-[acyl-carrier protein] (n-C18:1) -> acyl carrier protein + 1,2-dioctadec-11-enoyl-sn-glycerol 3-phosphate in the cytosol. 1-octadec-7-enoyl-sn-glycerol 3-phosphate O-acyltransferase (n-C18:1) (EC 2.3.1.51), encoded by WW1_RS12025.
- CTP + H+ + 1,2-dioctadec-11-enoyl-sn-glycerol 3-phosphate -> CDP-1,2-dioctadec-11-enoylglycerol + Diphosphate in the cytosol. CDP-diacylglycerol synthetase (n-C18:1) (EC 2.7.7.41), encoded by WW1_RS09755.
- CDP-1,2-dioctadec-11-enoylglycerol + Glycerol 3-phosphate -> CMP + H+ + Phosphatidylglycerophosphate (dioctadec-11-enoyl, n-C18:1) in the cytosol. Phosphatidylglycerol synthase (n-C18:1) (EC 2.7.8.5), encoded by WW1_RS09865.
- 1-octadec-11-enoyl-sn-glycerol 3-phosphate + H2O -> Glycerol 3-phosphate + H+ + octadecenoate (n-C18:1) in the cytosol. Lysophospholipase L1 (2-acylglycerophosphotidate, n-C18:1) (EC 3.1.1.5), encoded by WW1_RS12205 or WW1_RS09955.
- fa4coa,Anteiso-C15:0 CoA Anteisopentadecanoyl-CoA + Glycerol 3-phosphate + H+ -> 1-anteisopentadecanoyl-sn-glycerol 3-phosphate (12-methyl-tetradecanoyl, anteiso-C15) + CoA in the cytosol. anteisopentadecanoyl-glycerol-3-phosphate O-acyltransferase (EC 2.3.1.15), encoded by WW1_RS10215 and WW1_RS09590.
- 1-anteisopentadecanoyl-sn-glycerol 3-phosphate (12-methyl-tetradecanoyl, anteiso-C15) + fa4coa,Anteiso-C15:0 CoA Anteisopentadecanoyl-CoA -> CoA + H+ + 1,2-dianteisopentadecanoyl-sn-glycerol 3-phosphate (12-methyl-tetradecanoyl, anteiso-C15) in the cytosol. anteisopentadecanoyl-1-acylglycerol-3-phosphate O-acyltransferase (EC 2.3.1.51), encoded by WW1_RS12025.
- CTP + H+ + 1,2-dianteisopentadecanoyl-sn-glycerol 3-phosphate (12-methyl-tetradecanoyl, anteiso-C15) -> CDP-1,2-dianteisopentadecanoylglycerol (12-methyl-tetradecanoyl, anteiso-C15) + Diphosphate in the cytosol. anteisopentadecanoyl-phosphatidate cytidylyltransferase (EC 2.7.7.41), encoded by WW1_RS09755.
- CDP-1,2-dianteisopentadecanoylglycerol (12-methyl-tetradecanoyl, anteiso-C15) + Glycerol 3-phosphate -> CMP + H+ + Phosphatidylglycerophosphate (12-methyl-tetradecanoyl, anteiso-C15) in the cytosol. anteisopentadecanoyl-CDPdiacylglycerolsn-glycerol-3-phosphate 3-phosphatidyltransferase (EC 2.7.8.5), encoded by WW1_RS09865.
- fa12coa,Anteiso-C17:0 CoA Anteisoheptadecanoyl-CoA + Glycerol 3-phosphate -> 1-anteisoheptadecanoyl-sn-glycerol 3-phosphate (14-methyl-hexadecanoyl, anteiso-C17) + CoA in the cytosol. anteisoheptadecanoyl-glycerol-3-phosphate O-acyltransferase (EC 2.3.1.15), encoded by WW1_RS10215 and WW1_RS09590.
- 1-anteisoheptadecanoyl-sn-glycerol 3-phosphate (14-methyl-hexadecanoyl, anteiso-C17) + fa12coa,Anteiso-C17:0 CoA Anteisoheptadecanoyl-CoA -> CoA + 1,2-dianteisoheptadecanoyl-sn-glycerol 3-phosphate (14-methyl-hexadecanoyl, anteiso-C17) in the cytosol. anteisoheptadecanoyl-1-acylglycerol-3-phosphate O-acyltransferase (EC 2.3.1.51), encoded by WW1_RS12025.
- CTP + H+ + 1,2-dianteisoheptadecanoyl-sn-glycerol 3-phosphate (14-methyl-hexadecanoyl, anteiso-C17) -> CDP-1,2-dianteisoheptadecanoylglycerol (14-methyl-hexadecanoyl, anteiso-C17) + Diphosphate in the cytosol. anteisoheptadecanoyl-phosphatidate cytidylyltransferase (EC 2.7.7.41), encoded by WW1_RS09755.
- CDP-1,2-dianteisoheptadecanoylglycerol (14-methyl-hexadecanoyl, anteiso-C17) + Glycerol 3-phosphate -> CMP + H+ + Phosphatidylglycerophosphate (14-methyl-hexadecanoyl, anteiso-C17) in the cytosol. anteisoheptadecanoyl-CDPdiacylglycerolsn-glycerol-3-phosphate 3-phosphatidyltransferase (EC 2.7.8.5), encoded by WW1_RS09865.
- H2O + Phosphatidylglycerophosphate (14-methyl-hexadecanoyl, anteiso-C17) -> Phosphatidylglycerol (14-methyl-hexadecanoyl, anteiso-C17) + phosphate in the cytosol. anteisoheptadecanoyl-Phosphatidylglycerophosphate phosphohydrolase (EC 3.1.3.27), no gene assigned.
- CDP-1,2-dianteisoheptadecanoylglycerol (14-methyl-hexadecanoyl, anteiso-C17) + L-serine -> CMP + H+ + Phosphatidylserine (14-methyl-hexadecanoyl, anteiso-C17) in the cytosol. anteisoheptadecanoyl-CDPdiacylglycerol-serine O-phosphatidyltransferase (EC 2.7.8.8), no gene assigned.
- H+ + Phosphatidylserine (14-methyl-hexadecanoyl, anteiso-C17) -> CO2 + Phosphatidylethanolamine (14-methyl-hexadecanoyl, anteiso-C17) in the cytosol. anteisoheptadecanoyl-phosphatidylserine decarboxylase (EC 4.1.1.65), no gene assigned.
- H2O + 1,2-dianteisoheptadecanoyl-sn-glycerol 3-phosphate (14-methyl-hexadecanoyl, anteiso-C17) -> 1,2-Dianteisoheptadecanoyl-sn-glycerol + phosphate in the cytosol. anteisoheptadecanoyl-phosphatidic acid phosphatase (EC 3.1.3.4), no gene assigned.
- 1,2-Dianteisoheptadecanoyl-sn-glycerol + UDPglucose <-> H+ + Monoglucosyl-1,2 dianteisoheptadecanoylglycerol + UDP in the cytosol. anteisoheptadecanoyl-UDP-glucosyltransferase (monoglucosyl), encoded by WW1_RS08535.
- Monoglucosyl-1,2 dianteisoheptadecanoylglycerol + UDPglucose <-> Diglucosyl-1,2 dianteisoheptadecanoylglycerol + H+ + UDP in the cytosol. anteisoheptadecanoyl-UDP-glucosyltransferase (diglucosyl), encoded by WW1_RS08535.
- 1,2-Dianteisoheptadecanoyl-sn-glycerol + ATP -> ADP + H+ + 1,2-dianteisoheptadecanoyl-sn-glycerol 3-phosphate (14-methyl-hexadecanoyl, anteiso-C17) in the cytosol. anteisoheptadecanoyl-Diacylglycerol kinase (EC 2.7.1.107), encoded by WW1_RS11265.
- Glycerol 3-phosphate + H+ + fa1coa,Iso-C14:0 CoA Isotetradecanoyl-CoA -> 1-isotetradecanoyl-sn-glycerol 3-phosphate (12-methyl-tridecanoyl, iso-C14) + CoA in the cytosol. isotetradecanoyl-glycerol-3-phosphate O-acyltransferase (EC 2.3.1.15), encoded by WW1_RS10215 and WW1_RS09590.
- 1-isotetradecanoyl-sn-glycerol 3-phosphate (12-methyl-tridecanoyl, iso-C14) + fa1coa,Iso-C14:0 CoA Isotetradecanoyl-CoA -> CoA + H+ + 1,2-diisotetradecanoyl-sn-glycerol 3-phosphate (12-methyl-tridecanoyl, iso-C14) in the cytosol. isotetradecanoyl-1-acylglycerol-3-phosphate O-acyltransferase (EC 2.3.1.51), encoded by WW1_RS12025.
- CTP + H+ + 1,2-diisotetradecanoyl-sn-glycerol 3-phosphate (12-methyl-tridecanoyl, iso-C14) -> CDP-1,2-diisotetradecanoylglycerol (12-methyl-tridecanoyl, iso-C14) + Diphosphate in the cytosol. isotetradecanoyl-phosphatidate cytidylyltransferase (EC 2.7.7.41), encoded by WW1_RS09755.

Subsystem: Glycerophospholipid metabolism